One subsystem of PlantCoreMetabolism v1.3.0 (cropsinsilico/ODE_FBA_Photosynthesis2021), a genome-scale metabolic model of an organism or community that the file does not name: 5 reactions and 16 genes.

reaction | equation | compartment | EC | gene rule | PMID
RXN-1826:starch phosphorylase | STARCH + Pi => GLC-1-P | plastid | 2.4.1.1 | - | -
PHOSPHOGLUCMUT-RXN:|Phosphoglucomutase| | GLC-1-P <=> GLC-6-P | plastid | 5.4.2.2 | Glyma.10G210700 or Glyma.03G046100 or Glyma.20G179900 or Glyma.20G018000 or Glyma.03G042000 | -
PHOSPHOGLUCMUT-RXN:|Phosphoglucomutase| | GLC-1-P <=> GLC-6-P | cytoplasm | 5.4.2.2 | Glyma.03G042000 or Glyma.05G237000 | -
RXN-1827:NIL | 2 STARCH + H2O => MALTOSE | plastid | 3.2.1.2 | Glyma.09G168300 or Glyma.13G215000 or Glyma.15G098100 or Glyma.05G068000 or Glyma.05G219200 or Glyma.17G150100 or Glyma.01G203400 or Glyma.11G039400 or Glyma.16G217900 or Glyma.08G025500 | -
RXN-2141:NIL | MALTOSE + H2O => 2 beta-D-Glucose | plastid | 3.2.1.20 | - | -

Genes: Glyma.10G210700, Glyma.03G046100, Glyma.20G179900, Glyma.20G018000, Glyma.03G042000, Glyma.05G237000, Glyma.09G168300, Glyma.13G215000, Glyma.15G098100, Glyma.05G068000, Glyma.05G219200, Glyma.17G150100, Glyma.01G203400, Glyma.11G039400, Glyma.16G217900, Glyma.08G025500

Subsystem: starchdegradation